SRR9220080.asm1 (Gibbons-Lab/2021_microbiome_course_data): Histidine metabolism
Organism: an organism or community that the file does not name
14 reactions and 11 genes.
The model file names no subsystems; reactions are grouped by the subsystem or pathway that their identifiers have in BiGG, VMH, KEGG or MetaCyc, so a group may be only a fragment of its pathway.

1. Allantoate amidinohydrolase  reversible, EC 3.5.3.4
   Allantoate + H2O <=> (-)-Ureidoglycolate + Urea  (cytosol)
   Rhea 11016, 11017; KEGG R02422; MetaNetX MNXR95767

2. Phosphoribosylpyrophosphate synthetase, EC 2.7.6.1
   ATP + Alpha-D-Ribose 5-phosphate <=> AMP + H+ + 5-Phospho-alpha-D-ribose 1-diphosphate  (cytosol)
   Genes: k141_16_475 or k141_76_32
   MetaNetX MNXR103215

3. ATP phosphoribosyltransferase, EC 2.4.2.17
   ATP + 5-Phospho-alpha-D-ribose 1-diphosphate => Diphosphate + 1-(5-Phosphoribosyl)-ATP  (cytosol)
   Genes: k141_16_456
   Rhea 18473, 18474; KEGG R01071; MetaNetX MNXR96132

4. Phosphoribosyl-ATP pyrophosphatase, EC 3.6.1.31
   H2O + 1-(5-Phosphoribosyl)-ATP => H+ + Diphosphate + 1-(5-Phosphoribosyl)-AMP  (cytosol)
   Genes: k141_16_457 or k141_16_463 or k141_73_160
   Rhea 22828, 22829; KEGG R04035; MetaNetX MNXR103155

5. Phosphoribosyl-AMP cyclohydrolase, EC 3.5.4.19
   H2O + 1-(5-Phosphoribosyl)-AMP => 1-(5-Phosphoribosyl)-5-[(5-phosphoribosylamino)methylideneamino]imidazole-4-carboxamide  (cytosol)
   Genes: k141_16_463 or k141_73_160
   Rhea 20049, 20050; KEGG R04037; MetaNetX MNXR103154

6. 1-(5-phosphoribosyl)-5-[(5-phosphoribosylamino)methylideneamino)imidazole-4-carboxamide isomerase, EC 5.3.1.16
   1-(5-Phosphoribosyl)-5-[(5-phosphoribosylamino)methylideneamino]imidazole-4-carboxamide <=> 5-[(5-phospho-1-deoxyribulos-1-ylamino)methylideneamino]-1-(5-phosphoribosyl)imidazole-4-carboxamide  (cytosol)
   Genes: k141_73_155
   Rhea 15469, 15470; KEGG R04640; MetaNetX MNXR103169

7. Imidazole-glycerol-3-phosphate synthase, EC 2.4.2.-, 4.1.3.-
   L-Glutamine + 5-[(5-phospho-1-deoxyribulos-1-ylamino)methylideneamino]-1-(5-phosphoribosyl)imidazole-4-carboxamide => 5-Amino-1-(5-Phospho-D-ribosyl)imidazole-4-carboxamide + D-erythro-1-(Imidazol-4-yl)glycerol 3-phosphate + L-Glutamate + H+  (cytosol)
   Genes: k141_16_464 or (k141_16_464 and k141_73_156)
   Rhea 24793, 24794; KEGG R04558; MetaNetX MNXR100811

8. Imidazoleglycerol-phosphate dehydratase, EC 4.2.1.19
   D-erythro-1-(Imidazol-4-yl)glycerol 3-phosphate => H2O + 3-(Imidazol-4-yl)-2-oxopropyl phosphate  (cytosol)
   Genes: k141_73_158
   Rhea 11040, 11041; KEGG R03457; MetaNetX MNXR100813

9. Histidinol-phosphate transaminase, EC 2.6.1.9
   L-Glutamate + 3-(Imidazol-4-yl)-2-oxopropyl phosphate => 2-Oxoglutarate + L-Histidinol phosphate  (cytosol)
   Genes: k141_73_159
   Rhea 23744, 23745; KEGG R03243; MetaNetX MNXR95852

10. Histidinol-phosphatase, EC 3.1.3.15
   H2O + L-Histidinol phosphate => L-Histidinol + Phosphate  (cytosol)
   Genes: k141_73_158
   Rhea 14465, 14466; KEGG R03013; MetaNetX MNXR100642

11. Histidinol dehydrogenase, cytosol, EC 1.1.1.23
   H2O + L-Histidinol + 2 NAD+ => 3 H+ + L-Histidine + 2 NADH  (cytosol)
   Genes: k141_73_160
   Rhea 20641, 20642; KEGG R01158; MetaNetX MNXR100587

12. Histidinol dehydrogenase, EC 1.1.1.23
   H2O + L-Histidinol + 2 NAD+ => 3 H+ + L-Histidine + 2 NADH  (cytosol)
   Genes: k141_73_160
   Rhea 20641, 20642; KEGG R01158; MetaNetX MNXR100587

13. Histidinol dehydrogenase step (Histidinal forming)
   L-Histidinol + NAD+ <=> H+ + L-histidinal + NADH  (cytosol)
   Genes: k141_73_160

14. Histidinol dehydrogenase (histidine forming)
   H2O + L-histidinal + NAD+ => 2 H+ + L-Histidine + NADH  (cytosol)
   Genes: k141_73_160

Genes: k141_16_456, k141_73_160, k141_73_158, k141_73_159, k141_16_464, k141_73_156, k141_16_463, k141_16_457, k141_73_155, k141_16_475, k141_76_32